# Cardiolipin Biosynthesis CL(i-12:0/i-16:0/18:2(9Z,11Z)/24:0) (SMP0441998)

Organism: Homo sapiens
Category: Metabolite Pathway / Metabolic

## Summary
Cardiolipin (CL) is an important component of the inner mitochondrial membrane where it constitutes about 20% of the total lipid composition. It is essential for the optimal function of numerous enzymes that are involved in mitochondrial energy metabolism (Wikipedia). Cardiolipin biosynthesis occurs mainly in the mitochondria, but there also exists an alternative synthesis route for CDP-diacylglycerol that takes place in the endoplasmic reticulum. This second route may supplement this pathway. All membrane-localized enzymes are coloured dark green in the image. First, dihydroxyacetone phosphate (or glycerone phosphate) from glycolysis is used by the cytosolic enzyme glycerol-3-phosphate dehydrogenase [NAD(+)] to synthesize sn-glycerol 3-phosphate. Second, the mitochondrial outer membrane enzyme glycerol-3-phosphate acyltransferase esterifies an acyl-group to the sn-1 position of sn-glycerol 3-phosphate to form 1-acyl-sn-glycerol 3-phosphate (lysophosphatidic acid or LPA). Third, the enzyme 1-acyl-sn-glycerol-3-phosphate acyltransferase converts LPA into phosphatidic acid (PA or 1,2-diacyl-sn-glycerol 3-phosphate) by esterifying an acyl-group to the sn-2 position of the glycerol backbone. PA is then transferred to the inner mitochondrial membrane to continue cardiolipin synthesis. Fourth, magnesium-dependent phosphatidate cytidylyltransferase catalyzes the conversion of PA into CDP-diacylglycerol. Fifth, CDP-diacylglycerol--glycerol-3-phosphate 3-phosphatidyltransferase synthesizes phosphatidylglycerophosphate (PGP). Sixth, phosphatidylglycerophosphatase and protein-tyrosine phosphatase dephosphorylates PGP to form phosphatidylglycerol (PG). Last, cardiolipin synthase catalyzes the synthesis of cardiolipin by transferring a phosphatidyl group from a second CDP-diacylglycerol to PG. It requires a divalent metal cation cofactor.

## References
PMID 16678169, PMID 21173190, PMID 22409430, PMID 16460752, PMID 24549054, PMID 7772607, PMID 14702039, PMID 17974005